# Polyketide sugar unit biosynthesis - Bdellovibrio sp. ZAP7
KEGG pathway bdz00523
Organism: Bdellovibrio sp. ZAP7 (Prokaryotes > Bacteria > Bdellovibrionota > Bdellovibrio)
Derived from the reference map by orthology, which does not show that the pathway is active here.
Class: Metabolism > Metabolism of terpenoids and polyketides

dTDP-L-Rha biosynthesis, Glc-1P => dTDP-L-Rha (module M00793, partly present):
Step 1: D-Glucose 1-phosphate => dTDP-glucose. dTTP + D-Glucose 1-phosphate <=> Diphosphate + dTDP-glucose (R02328, EC 2.7.7.24). Catalysed by glucose-1-phosphate thymidylyltransferase: rfbA (DOM22_09255).
Step 2: dTDP-glucose => dTDP-4-oxo-6-deoxy-D-glucose. dTDP-glucose <=> dTDP-4-oxo-6-deoxy-D-glucose + H2O (R06513, EC 4.2.1.46). Catalysed by dTDP-glucose 4,6-dehydratase: rfbB (DOM22_09250).
Step 3: dTDP-4-oxo-6-deoxy-D-glucose => dTDP-4-dehydro-beta-L-rhamnose. Reaction R06514. No gene is listed for this step.
Step 4: dTDP-4-dehydro-beta-L-rhamnose => dTDP-L-rhamnose. dTDP-L-rhamnose + NADP+ <=> dTDP-4-dehydro-beta-L-rhamnose + NADPH + H+ (R02777, EC 1.1.1.133). Catalysed by dTDP-4-dehydrorhamnose reductase: DOM22_09375.
